One subsystem of Gut microbiome atlas model msp_0611, a genome-scale metabolic model of Bacteroidales bacterium H2 / [Prevotella] sp. CAG:251 (metagenomic species pangenome msp_0611): 8 reactions.
The model file names no subsystems; reactions are grouped by the subsystem or pathway that their identifiers have in BiGG, VMH, KEGG or MetaCyc, so a group may be only a fragment of its pathway.

reaction | equation | compartment | EC | gene rule | PMID
L-Histidine ammonia-lyase | L-Histidine <=> NH3 + Urocanate | cytosol | 4.3.1.3 | - | -
4-imidazolone-5-propanoate amidohydrolase | H2O + 4-Imidazolone-5-propanoate => N-Formimino-L-glutamate | cytosol | 3.5.2.7 | - | -
5-Formiminotetrahydrofolate:L-glutamate N-formiminotransferase | L-Glutamate + 5-Formiminotetrahydrofolate <=> Tetrahydrofolate + N-Formimino-L-glutamate | cytosol | 2.1.2.5 | - | -
4,5-Dihydro-4-oxo-5-imidazolepropanoate hydro-lyase | 4-Imidazolone-5-propanoate => H2O + Urocanate | cytosol | 4.2.1.49 | - | -
L-Histidinol-phosphate phosphohydrolase | H2O + L-histidinol-phosphate => Phosphate + H+ + L-Histidinol | cytosol | 3.1.3.15 | - | -
5-Amino-2-oxopentanoate:2-oxoglutarate aminotransferase | 2-Oxoglutarate + L-histidinol-phosphate <=> L-Glutamate + imidazole acetol-phosphate | cytosol | 2.6.1.9 | - | -
Imidazole-glycerol-3-phosphate synthase | L-Glutamine + phosphoribulosylformimino-AICAR-phosphate => L-Glutamate + H+ + D-erythro-imidazol-glycerol-phosphate + AICAR | cytosol | 2.4.2.-, 4.1.3.-, 4.3.2.10 | - | -
D-erythro-1-(Imidazol-4-yl)glycerol 3-phosphate hydro-lyase | D-erythro-imidazol-glycerol-phosphate => H2O + imidazole acetol-phosphate | cytosol | 4.2.1.19 | - | -

Subsystem: Histidine metabolism